Oxidative Phosphorylation in Homo sapiens
Subsystem of Empty model structure (qLSLab/integrate), a genome-scale metabolic model of Homo sapiens. It holds 4 reactions and 49 genes.
The model file names no subsystems; reactions are grouped by the subsystem or pathway that their identifiers have in BiGG, VMH, KEGG or MetaCyc, so a group may be only a fragment of its pathway.

1. Complex2
   FADH2m + ubiquinonem => FADm + ubiquinolm  (mitochondrium)
   Genes: ETFDH and ETFB and ETFA

2. Complex3
   2 ferricytochromeCm [mitochondrium] + 2 Hm [mitochondrium] + ubiquinolm [mitochondrium] => 2 ferrocytochromeCm [mitochondrium] + 4 Hc [cytosol] + ubiquinonem [mitochondrium]
   Genes: UQCRC1 and UQCR11 and UQCRC2 and UQCRB and UQCRQ and UQCRFS1 and UQCRH and CYC1 and UQCR10 and MT-CYB

3. Complex4
   4 ferrocytochromeCm [mitochondrium] + 8 Hm [mitochondrium] + O2m [mitochondrium] => 4 ferricytochromeCm [mitochondrium] + 2 H2Om [mitochondrium] + 4 Hc [cytosol]
   Genes: COX7C and COX5B and COX6C and COX5A and MT-CO2 and MT-CO1 and MT-CO3 and (COX6A1 or COX6A2) and (COX7A2 or COX7A1) and (COX6B1 or COX6B2) and (COX4I2 or COX4I1) and (COX7B or COX7B2) and (COX8A or COX8C)

4. ATPsynthase
   ADPm [mitochondrium] + 4 Hc [cytosol] + Pim [mitochondrium] => ATPm [mitochondrium] + H2Om [mitochondrium] + 3 Hm [mitochondrium]
   Genes: ATP5F1D and ATP5F1B and ATP5PB and ATP5F1E and ATP5F1A and ATP5PF and ATP5F1C and ATP5MG and ATP5PD and ATP5ME and MT-ATP6 and MT-ATP8 and ATP5MF and ATP5PO and (ATP5MC2 or ATP5MC3 or ATP5MC1)